TparvaMuguga (maureencarey/paradigm): Methionine Metabolism
Organism: an organism or community that the file does not name
6 reactions and 4 genes.
The model file names no subsystems; reactions are grouped by the subsystem or pathway that their identifiers have in BiGG, VMH, KEGG or MetaCyc, so a group may be only a fragment of its pathway.

- L-methionine-R-sulfoxide + Reduced thioredoxin -> H2O + L-Methionine + Oxidized thioredoxin in the cytosol. L-methionine-R-sulfoxide reductase (EC 1.8.4.14, 1.8.4.13, 1.8.4.11), encoded by TP02_0602-t26_1-p1.
- ATP + H2O + L-Methionine -> S-Adenosyl-L-methionine + Phosphate + Diphosphate in the cytosol. Methionine adenosyltransferase (EC 2.5.1.6), encoded by TP04_0893-t26_1-p1.
- S-Adenosyl-L-methionine + 2 3 Carboxy 3 aminopropyl L histidine -> S-Adenosyl-L-homocysteine + 2 3 Carboxy 3 methylammonio propyl L histidine + H+ in the cytosol. Diphthine synthase (EC 2.1.1.98), encoded by TP01_0634-t26_1-p1.
- S-Adenosyl-L-homocysteine + H2O -> Adenosine + L-Homocysteine in the cytosol. Adenosylhomocysteinase (EC 3.3.1.1), encoded by TP03_0160-t26_1-p1.
- L-Methionine Sulfoxide + Reduced thioredoxin -> H2O + L-Methionine + Oxidized thioredoxin in the cytosol. L-methionine-S-oxide reductase (EC 1.8.4.14, 1.8.4.13, 1.8.4.11), encoded by TP02_0602-t26_1-p1.
- Hydrogen sulfide + O-Succinyl-L-homoserine -> L-Homocysteine + Succinate in the cytosol. O succinylhomoserine lyase  H2S (EC 2.5.1.-, 2.5.1.48), no gene assigned.

Genes: TP04_0893-t26_1-p1, TP03_0160-t26_1-p1, TP02_0602-t26_1-p1, TP01_0634-t26_1-p1